# Sulfur metabolism - Bifidobacterium catenulatum subsp. puerorum PV20-2
KEGG pathway bka00920
Organism: Bifidobacterium catenulatum subsp. puerorum PV20-2 (Prokaryotes > Bacteria > Actinomycetota > Bifidobacterium)
Genes are placed on KEGG's reference pathway by orthology. The organism may not use every step.
Only part of this genome's gene assignments is listed here.
Class: Metabolism > Energy metabolism

Reactions
  O-Succinyl-L-homoserine + Hydrogen sulfide => Succinate + L-Homocysteine. O-Succinyl-L-homoserine + Hydrogen sulfide <=> L-Homocysteine + Succinate (R01288, EC 2.5.1.48). Catalysed by cystathionine gamma-synthase: AH68_02695.
